One subsystem of Path2Models BMID000000141703, a genome-scale metabolic model of Rickettsia prowazekii str. Katsinyian: 10 reactions and 9 genes.
The model assigns no subsystems; reactions are grouped by the KEGG pathway of their KEGG reaction, so a group may be only a fragment of its pathway. Arrows are two-way because the pipeline did not curate directions.

1. R05146, EC 2.3.1.-
   (KDO)2-(lauroyl)-lipid IVA + holo-[acyl-carrier protein] ⇌ a dodecanoyl-[acp] + (KDO)2-lipid IVA  (intracellular)
   Genes: M9Y_03495
   KEGG R05146

2. CMP-3-deoxy-D-manno-oct-2-ulosonate:(KDO)-lipid IVA 3-deoxy-D-manno-oct-2-ulosonate transferase, EC 2.4.99.13
   H(+) + CMP + (KDO)2-lipid IVA ⇌ (KDO)-lipid IVA + CMP-3-deoxy-D-manno-octulosonate  (intracellular)
   Genes: M9Y_00420
   KEGG R05074, R06285

3. CTP:3-deoxy-D-manno-octulosonate cytidylyltransferase, EC 2.7.7.38
   H(+) + diphosphate(3-) + CMP-3-deoxy-D-manno-octulosonate ⇌ CTP(3-) + 3-deoxy-D-manno-octulosonate  (intracellular)
   Genes: M9Y_01850
   KEGG R03351

4. CMP-3-deoxy-D-manno-oct-2-ulosonate:lipid IVA 3-deoxy-D-manno-oct-2-ulosonate transferase, EC 2.4.99.12
   H(+) + (KDO)-lipid IVA + CMP ⇌ lipid IVA(4-) + CMP-3-deoxy-D-manno-octulosonate  (intracellular)
   Genes: M9Y_00420
   KEGG R04658

5. ATP:2,3,2',3'-tetrakis(3-hydroxytetradecanoyl)-D-glucosaminyl-beta-D-1,6-glucosaminyl-alpha-phosphate 4-O'-phosphotransferase, EC 2.7.1.130
   H(+) + lipid IVA(4-) + ADP ⇌ lipid A disaccharide + ATP  (intracellular)
   Genes: M9Y_03500
   KEGG R04657

6. UDP-2,3-bis(3-hydroxytetradecanoyl)glucosamine:2,3-bis-(3-hydroxytetradecanoyl)-alpha-D-glucosaminyl-1-phosphate 2,3-bis(3-hydroxytetradecanoyl)-glucosaminyltransferase, EC 2.4.1.182
   H(+) + lipid A disaccharide + UDP ⇌ UDP-2,3-bis(3-hydroxytetradecanoyl)-D-glucosamine(2-) + lipid X(2-)  (intracellular)
   Genes: M9Y_01570
   KEGG R04606

7. (3R)-3-hydroxymyristoyl-[acyl-carrier protein]:UDP-3-O-[(3R)-3-hydroxymyristoyl]-alpha-D-glucosamine N-acetyltransferase, EC 2.3.1.191
   UDP-2,3-bis(3-hydroxytetradecanoyl)-D-glucosamine(2-) + holo-[acyl-carrier protein] ⇌ (3R)-3-Hydroxytetradecanoyl-[acyl-carrier protein] + UDP-3-O-[(3R)-3-hydroxytetradecanoyl]-D-glucosamine(1-)  (intracellular)
   Genes: M9Y_00040
   KEGG R04550

8. (R)-3-Hydroxytetradecanoly-[acyl-carrier-protein]:UDP-N-acetyl-glucosamine 3-O-(3-hydroxytetradecanoyl)transferase, EC 2.3.1.129
   UDP-3-O-[(3R)-3-hydroxytetradecanoyl]-N-acetyl-alpha-D-glucosamine + holo-[acyl-carrier protein] ⇌ (3R)-3-Hydroxytetradecanoyl-[acyl-carrier protein] + UDP-N-acetyl-alpha-D-glucosamine(2-)  (intracellular)
   Genes: M9Y_00030
   KEGG R04567

9. UDP-3-O-[(3R)-3-hydroxymyristoyl]-N-acetylglucosamine amidohydrolase, EC 3.5.1.108
   H2O + UDP-3-O-[(3R)-3-hydroxytetradecanoyl]-N-acetyl-alpha-D-glucosamine ⇌ UDP-3-O-[(3R)-3-hydroxytetradecanoyl]-D-glucosamine(1-) + acetate  (intracellular)
   Genes: M9Y_01245
   KEGG R04587

10. phosphoenolpyruvate:D-arabinose-5-phosphate C-(1-carboxyvinyl)transferase (phosphate-hydrolysing, 2-carboxy-2-oxoethyl-forming), EC 2.5.1.55, 4.1.2.16
   D-arabinose 5-phosphate + H2O + phosphoenolpyruvate ⇌ 8-phosphonato-3-deoxy-D-manno-oct-2-ulosonate(3-) + phosphate  (intracellular)
   Genes: M9Y_00295
   KEGG R03254

Subsystem: Lipopolysaccharide biosynthesis